# Cardiolipin Biosynthesis CL(18:2(9Z,12Z)/18:4(6Z,9Z,12Z,15Z)/22:6(4Z,7Z,10Z,13Z,16Z,19Z)/22:6(4Z,7Z,10Z,13Z,16Z,19Z)) (PW301511)

Organism: Mus musculus
Category: Metabolic
Propagated by homology from PW219611

## Summary
Cardiolipin (CL) is an important component of the inner mitochondrial membrane where it constitutes about 20% of the total lipid composition. It is essential for the optimal function of numerous enzymes that are involved in mitochondrial energy metabolism (Wikipedia). Cardiolipin biosynthesis occurs mainly in the mitochondria, but there also exists an alternative synthesis route for CDP-diacylglycerol that takes place in the endoplasmic reticulum. This second route may supplement this pathway. All membrane-localized enzymes are coloured dark green in the image. First, dihydroxyacetone phosphate (or glycerone phosphate) from glycolysis is used by the cytosolic enzyme glycerol-3-phosphate dehydrogenase [NAD(+)] to synthesize sn-glycerol 3-phosphate. Second, the mitochondrial outer membrane enzyme glycerol-3-phosphate acyltransferase esterifies an acyl-group to the sn-1 position of sn-glycerol 3-phosphate to form 1-acyl-sn-glycerol 3-phosphate (lysophosphatidic acid or LPA). Third, the enzyme 1-acyl-sn-glycerol-3-phosphate acyltransferase converts LPA into phosphatidic acid (PA or 1,2-diacyl-sn-glycerol 3-phosphate) by esterifying an acyl-group to the sn-2 position of the glycerol backbone. PA is then transferred to the inner mitochondrial membrane to continue cardiolipin synthesis. Fourth, magnesium-dependent phosphatidate cytidylyltransferase catalyzes the conversion of PA into CDP-diacylglycerol. Fifth, CDP-diacylglycerol--glycerol-3-phosphate 3-phosphatidyltransferase synthesizes phosphatidylglycerophosphate (PGP). Sixth, phosphatidylglycerophosphatase and protein-tyrosine phosphatase dephosphorylates PGP to form phosphatidylglycerol (PG). Last, cardiolipin synthase catalyzes the synthesis of cardiolipin by transferring a phosphatidyl group from a second CDP-diacylglycerol to PG. It requires a divalent metal cation cofactor.

## Reactions among these elements
1. Dihydroxyacetone phosphate + NADH => Glycerol 3-phosphate + NAD; catalyst: Glycerol-3-phosphate dehydrogenase [NAD(+)], cytoplasmic (Gpd1)
2. Linoleoyl-CoA + Glycerol 3-phosphate => Coenzyme A + LysoPA(18:2(9Z,12Z)/0:0); catalyst: Glycerol-3-phosphate acyltransferase (Gpam), glycerol-3-phosphate acyltransferase
3. LysoPA(18:2(9Z,12Z)/0:0) + Stearidonoyl-CoA => Coenzyme A + PA(18:2(9Z,12Z)/18:4(6Z,9Z,12Z,15Z)); catalyst: 1-Acyl-sn-glycerol-3-phosphate acyltransferase epsilon

## Proteins
Glycerol-3-phosphate dehydrogenase [NAD(+)], cytoplasmic (Gpd1, P13707); Glycerol-3-phosphate dehydrogenase [NAD(+)], cytoplasmic (Gpd1, Q5DTS5); 1-Acyl-sn-glycerol-3-phosphate acyltransferase epsilon (Agpat5, Q9D1E8); 1-acyl-sn-glycerol-3-phosphate acyltransferase epsilon (Agpat5, Q8CGN6); Phosphatidate cytidylyltransferase 2 (Cds2, Q99L43); Phosphatidate cytidylyltransferase 2 (Cds2, Q6NSU1); CDP-diacylglycerol--glycerol-3-phosphate 3-phosphatidyltransferase, mitochondrial (Pgs1, Q8BHF7); CDP-diacylglycerol--glycerol-3-phosphate 3-phosphatidyltransferase, mitochondrial (Pgs1, Q8R4R7); Phosphatidylglycerophosphatase and protein-tyrosine phosphatase 1 (Ptpmt1, Q66GT5); Phosphatidylglycerophosphatase and protein-tyrosine phosphatase 1 (Ptpmt1, Q9D622); Glycerol-3-phosphate acyltransferase; Cardiolipin synthase

## Genes in the diagram
Gpam, Crls1

## Metabolites
CDP-DG(22:6(4Z,7Z,10Z,13Z,16Z,19Z)/22:6(4Z,7Z,10Z,13Z,16Z,19Z)); Coenzyme A; Cytidine monophosphate; Cytidine triphosphate; Dihydroxyacetone phosphate; Glycerol 3-phosphate; Hydrogen Ion; Linoleoyl-CoA; LysoPA(18:2(9Z,12Z)/0:0); NAD; NADH; PA(18:2(9Z,12Z)/18:4(6Z,9Z,12Z,15Z)); PG(16:0/16:0); Phosphate; Pyrophosphate; Stearidonoyl-CoA; Water